A KEGG organism pathway
Organism: Bifidobacterium breve JCM 7017 (Prokaryotes > Bacteria > Actinomycetota > Bifidobacterium)
Projected from a reference pathway through KEGG orthologs, so not all of it need apply to this organism.

## Reaction sequence 1 (genes listed for only part of it)
1. CO2 + D-Ribulose 1,5-bisphosphate => 3-Phospho-D-glycerate. Reaction R00024. No gene is listed for this step.
2. 3-Phospho-D-glycerate => 3-Phospho-D-glyceroyl phosphate. ATP + 3-Phospho-D-glycerate <=> ADP + 3-Phospho-D-glyceroyl phosphate (R01512, EC 2.7.2.3). Catalysed by phosphoglycerate kinase: B7017_0996.
3. 3-Phospho-D-glyceroyl phosphate => D-Glyceraldehyde 3-phosphate. D-Glyceraldehyde 3-phosphate + Orthophosphate + NAD+ <=> 3-Phospho-D-glyceroyl phosphate + NADH + H+ (R01061, EC 1.2.1.12). Catalysed by glyceraldehyde 3-phosphate dehydrogenase (phosphorylating): B7017_1203.
4. D-Glyceraldehyde 3-phosphate <=> Glycerone phosphate (R01015, EC 5.3.1.1). Catalysed by triosephosphate isomerase (TIM): B7017_0995.
5. D-Glyceraldehyde 3-phosphate + Glycerone phosphate => D-Fructose 1,6-bisphosphate. D-Fructose 1,6-bisphosphate <=> Glycerone phosphate + D-Glyceraldehyde 3-phosphate (R01068, EC 4.1.2.13). Catalysed by fructose-bisphosphate aldolase, class II: B7017_0108.
6. D-Fructose 1,6-bisphosphate => D-Fructose 6-phosphate. Reaction R00762. No gene is listed for this step.
7. D-Fructose 6-phosphate + D-Glyceraldehyde 3-phosphate <=> D-Erythrose 4-phosphate + D-Xylulose 5-phosphate (R01067, EC 2.2.1.1). Catalysed by transketolase: B7017_0987.
8. D-Erythrose 4-phosphate + Glycerone phosphate => Sedoheptulose 1,7-bisphosphate. Sedoheptulose 1,7-bisphosphate <=> Glycerone phosphate + D-Erythrose 4-phosphate (R01829, EC 4.1.2.13). Catalysed by fructose-bisphosphate aldolase, class II: B7017_0108.
9. From the product of step 7: D-Erythrose 4-phosphate + D-Fructose 6-phosphate => Sedoheptulose 7-phosphate + D-Glyceraldehyde 3-phosphate. Sedoheptulose 7-phosphate + D-Glyceraldehyde 3-phosphate <=> D-Erythrose 4-phosphate + D-Fructose 6-phosphate (R08575, EC 2.2.1.2). Catalysed by transaldolase: B7017_0988.
10. From the product of step 8: Sedoheptulose 1,7-bisphosphate => Sedoheptulose 7-phosphate. Reaction R01845. No gene is listed for this step.
11. Sedoheptulose 7-phosphate + D-Glyceraldehyde 3-phosphate <=> D-Ribose 5-phosphate + D-Xylulose 5-phosphate (R01641, EC 2.2.1.1). Catalysed by transketolase: B7017_0987.
12. D-Ribose 5-phosphate <=> D-Ribulose 5-phosphate (R01056, EC 5.3.1.6). Catalysed by ribose 5-phosphate isomerase A: B7017_1796.
13. From the product of step 11: D-Xylulose 5-phosphate => D-Ribulose 5-phosphate. D-Ribulose 5-phosphate <=> D-Xylulose 5-phosphate (R01529, EC 5.1.3.1). Catalysed by ribulose-phosphate 3-epimerase: B7017_0948.
14. D-Ribulose 5-phosphate => D-Ribulose 1,5-bisphosphate. Reaction R01523. No gene is listed for this step.

## Further reactions
- Phosphoenolpyruvate => Oxaloacetate. Orthophosphate + Oxaloacetate <=> H2O + Phosphoenolpyruvate + CO2 (R00345, EC 4.1.1.31). Catalysed by phosphoenolpyruvate carboxylase: B7017_0061.

This pathway is Carbon fixation in photosynthetic organisms - Bifidobacterium breve JCM 7017.
KEGG pathway bbrj00710
Class: Metabolism > Energy metabolism
